One subsystem of Path2Models BMID000000142353, a genome-scale metabolic model of Staphylococcus aureus (strain MRSA ST398 / isolate S0385): 78 reactions and 58 genes.
The model assigns no subsystems; reactions are grouped by the KEGG pathway of their KEGG reaction, so a group may be only a fragment of its pathway. Arrows are two-way because the pipeline did not curate directions.

reaction | equation | compartment | EC | gene rule | PMID
ATP:pyruvate 2-O-phosphotransferase | pyruvate + ATP <=> H(+) + ADP + phosphoenolpyruvate | intracellular | 2.7.1.40 | SAPIG1751 or SAPIG1467 | -
GTP:pyruvate 2-O-phosphotransferase | H(+) + pyruvate + GTP <=> H(+) + GDP(2-) + phosphoenolpyruvate | intracellular | 2.7.1.40 | SAPIG1751 or SAPIG1467 | -
2'-Deoxyguanosine 5'-diphosphate:oxidized-thioredoxin 2'-oxidoreductase | thioredoxin + GDP(2-) <=> thioredoxin disulfide + H2O + dGDP | intracellular | 1.17.4.1 | SAPIG0808 or SAPIG0809 | -
ATP:dGMP phosphotransferase | dGDP + ADP <=> ATP + dGMP(2-) | intracellular | 2.7.4.12, 2.7.4.8 | SAPIG1207 | -
ATP:deoxyguanosine 5'-phosphotransferase | H(+) + dGMP(2-) + ADP <=> ATP + 2'-deoxyguanosine | intracellular | 2.7.1.113, 2.7.1.74 | SAPIG0632 or SAPIG0631 | -
Deoxyguanosine:orthophosphate ribosyltransferase | guanine + 2-deoxy-alpha-D-ribose 1-phosphate(2-) <=> 2'-deoxyguanosine + phosphate | intracellular | 2.4.2.1, 2.4.2.4 | SAPIG0150 or SAPIG2180 | -
2'-Deoxyguanosine 5'-monophosphate phosphohydrolase | H2O + dGMP(2-) <=> 2'-deoxyguanosine + phosphate | intracellular | 3.1.3.2, 3.1.3.31, 3.1.3.5, 3.1.3.6, 3.6.1.11 | SAPIG0631 | -
2'-Deoxyguanosine 5'-triphosphate diphosphohydrolase | H2O + dGTP(3-) <=> H(+) + diphosphate(3-) + dGMP(2-) | intracellular | 3.5.4.25, 3.6.1.-, 3.6.1.19, 3.6.1.23, 3.6.1.55, 3.6.1.56 | SAPIG1147 | -
5-phosphoribosylamine:diphosphate phospho-alpha-D-ribosyltransferase (glutamate-amidating) | H2O + L-glutamine zwitterion + 5-phosphoribosyl diphosphate <=> diphosphate(3-) + 5-phosphonato-D-ribosylaminium(1-) + L-glutamate | intracellular | 2.4.2.14 | SAPIG1068 | -
Xanthosine-5'-phosphate:L-glutamine amido-ligase (AMP-forming) | H2O + 5'-xanthylate(2-) + ATP + L-glutamine zwitterion <=> 2 H(+) + diphosphate(3-) + GMP(3-) + AMP + L-glutamate | intracellular | 6.3.4.1, 6.3.5.2 | SAPIG0468 | -
5'-Phosphoribosylformylglycinamide:L-glutamine amido-ligase (ADP-forming) | H2O + ATP + L-glutamine zwitterion + N(2)-formyl-N(1)-(5-phospho-D-ribosyl)glycinamide(2-) <=> H(+) + 2-(Formamido)-N1-(5-prime-phosphoribosyl)acetamidine + ADP + L-glutamate + phosphate | intracellular | 6.3.5.3 | SAPIG1066 or SAPIG1067 | -
2-(Formamido)-N1-(5-phosphoribosyl)acetamidine cyclo-ligase (ADP-forming) | H(+) + ATP + 2-(Formamido)-N1-(5-prime-phosphoribosyl)acetamidine <=> H(+) + 5-amino-1-(5-phosphonato-D-ribosyl)imidazol-3-ium + ADP + phosphate | intracellular | 6.3.3.1 | SAPIG1069 | -
5-amino-1-(5-phospho-D-ribosyl)imidazole:carbon-dioxide ligase (ADP-forming) | 2 H(+) + 5-carboxylatoamino-1-(5-O-phosphonato-D-ribosyl)imidazole(3-) + ADP + phosphate <=> ATP + 5-amino-1-(5-phosphonato-D-ribosyl)imidazol-3-ium + bicarbonate | intracellular | 6.3.4.18 | SAPIG1063 | -
inosine-5'-phosphate:NADP+ oxidoreductase (aminating) | 2 H(+) + GMP(3-) + NADPH <=> IMP(2-) + NH4(+) + NADP(+) | intracellular | 1.6.6.8, 1.7.1.7 | SAPIG1339 | -
IMP:L-aspartate ligase (GDP-forming) | H(+) + IMP(2-) + L-aspartate(1-) + GTP <=> 2 H(+) + GDP(2-) + N(6)-(1,2-dicarboxylatoethyl)-AMP(4-) + phosphate | intracellular | 6.3.4.4 | SAPIG0017 | -
N6-(1,2-dicarboxyethyl)AMP AMP-lyase (fumarate-forming) | AMP + fumarate(2-) <=> N(6)-(1,2-dicarboxylatoethyl)-AMP(4-) | intracellular | 4.3.2.2 | SAPIG2002 | -
ATP:GMP phosphotransferase | H(+) + GMP(3-) + ATP <=> GDP(2-) + ADP | intracellular | 2.7.4.8 | SAPIG1207 | -
polyribonucleotide:phosphate guanylyltransferase | A 3'-phosphopolynucleotide + phosphate <=> GDP(2-) + A 3'-phosphopolynucleotide | intracellular | 2.7.7.8 | SAPIG1276 | -
polyribonucleotide:phosphate adenylyltransferase | A 3'-phosphopolynucleotide + phosphate <=> A 3'-phosphopolynucleotide + ADP | intracellular | 2.7.7.8 | SAPIG1276 | -
ATP:polynucleotide adenylyltransferase | ATP + A 3'-phosphopolynucleotide <=> diphosphate(3-) + A 3'-phosphopolynucleotide | intracellular | 2.7.7.19, 2.7.7.48, 2.7.7.6 | SAPIG0617 or SAPIG0618 or SAPIG1208 or SAPIG2170 or SAPIG2277 | -
GTP:RNA guanylyltransferase (DNA-directed) | A 3'-phosphopolynucleotide + GTP <=> diphosphate(3-) + A 3'-phosphopolynucleotide | intracellular | 2.7.7.48, 2.7.7.6 | SAPIG0617 or SAPIG0618 or SAPIG1208 or SAPIG2170 or SAPIG2277 | -
Deoxyadenosine 5'-triphosphate:DNA deoxynucleotidyltransferase (DNA-directed) | diphosphate(3-) + DNA <=> dATP + DNA | intracellular | 2.7.7.7 | SAPIG0002 or SAPIG0544 or SAPIG0550 or SAPIG1266 or SAPIG1652 or SAPIG1744 or SAPIG1756 or SAPIG1987 | -
2'-Deoxyadenosine 5'-triphosphate:oxydized-thioredoxin 2'-oxidoreductase | thioredoxin + ATP <=> thioredoxin disulfide + H2O + dATP | intracellular | 1.17.4.2 | SAPIG2664 | -
ATP:dADP phosphotransferase | ATP + dADP <=> dATP + ADP | intracellular | 2.7.4.6 | SAPIG1467 or SAPIG1751 | -
dATP:pyruvate 2-O-phosphotransferase | pyruvate + dATP <=> H(+) + dADP + phosphoenolpyruvate | intracellular | 2.7.1.40 | SAPIG1751 or SAPIG1467 | -
2'-Deoxyadenosine 5'-diphosphate:oxidized-thioredoxin 2'-oxidoreductase | thioredoxin + ADP <=> thioredoxin disulfide + H2O + dADP | intracellular | 1.17.4.1 | SAPIG0808 or SAPIG0809 | -
ATP:dAMP phosphotransferase | dADP + ADP <=> ATP + dAMP | intracellular | 2.7.4.11, 2.7.4.3 | SAPIG2282 | -
ATP:deoxyadenosine 5'-phosphotransferase | H(+) + dAMP + ADP <=> ATP + 2'-deoxyadenosine | intracellular | 2.7.1.74, 2.7.1.76 | SAPIG0631 | -
Deoxyadenosine aminohydrolase | H(+) + H2O + 2'-deoxyadenosine <=> NH4(+) + 2'-deoxyinosine | intracellular | 3.5.4.17, 3.5.4.4 | SAPIG0481 | -
Deoxyinosine:orthophosphate ribosyltransferase | hypoxanthine + 2-deoxy-alpha-D-ribose 1-phosphate(2-) <=> phosphate + 2'-deoxyinosine | intracellular | 2.4.2.1, 2.4.2.4 | SAPIG0150 or SAPIG2180 | -
Adenosine aminohydrolase | H(+) + H2O + adenosine <=> NH4(+) + inosine | intracellular | 3.5.4.4 | SAPIG0481 | -
inosine:phosphate alpha-D-ribosyltransferase | hypoxanthine + alpha-D-ribose 1-phosphate(2-) <=> inosine + phosphate | intracellular | 2.4.2.1, 2.4.2.15, 2.4.2.44 | SAPIG0150 or SAPIG2180 | -
Inosine ribohydrolase | H2O + inosine <=> hypoxanthine + beta-D-ribose | intracellular | 3.2.2.1, 3.2.2.2, 3.2.2.8 | SAPIG2334 | -
Adenosine ribohydrolase | H2O + adenosine <=> adenine + beta-D-ribose | intracellular | 3.2.2.1, 3.2.2.7, 3.2.2.8 | SAPIG2334 or SAPIG0150 or SAPIG2180 | -
Guanosine ribohydrolase | H2O + guanosine <=> guanine + beta-D-ribose | intracellular | 3.2.2.1, 3.2.2.2, 3.2.2.8 | SAPIG2334 | -
Xanthosine ribohydrolase | H2O + xanthosine <=> 9H-xanthine + beta-D-ribose | intracellular | 3.2.2.1 | SAPIG2334 | -
Xanthosine:orthophosphate ribosyltransferase | 9H-xanthine + alpha-D-ribose 1-phosphate(2-) <=> xanthosine + phosphate | intracellular | 2.4.2.-, 2.4.2.1 | SAPIG0150 or SAPIG2180 | -
XMP:pyrophosphate phosphoribosyltransferase | 9H-xanthine + 5-phosphoribosyl diphosphate <=> diphosphate(3-) + 5'-xanthylate(2-) | intracellular | 2.4.2.22, 2.4.2.8 | SAPIG0576 or SAPIG0465 | -
AMP:diphosphate phospho-D-ribosyltransferase | adenine + 5-phosphoribosyl diphosphate <=> diphosphate(3-) + AMP | intracellular | 2.4.2.7, 2.4.2.8 | SAPIG1698 | -
Xanthosine-5'-phosphate:ammonia ligase (AMP-forming) | 2 H(+) + diphosphate(3-) + GMP(3-) + AMP <=> NH4(+) + 5'-xanthylate(2-) + ATP | intracellular | 6.3.4.1, 6.3.5.2 | SAPIG0468 | -
Urea amidohydrolase | 2 H(+) + urea + H2O <=> CO(2) + 2 NH4(+) | intracellular | 3.5.1.5 | SAPIG2338 or SAPIG2339 or SAPIG2340 | -
ATP:carbamate phosphotransferase | 2 H(+) + carbamoyl phosphate(2-) + ADP <=> CO(2) + NH4(+) + ATP | intracellular | 2.7.2.2 | SAPIG1164 or SAPIG2682 | -
IMP:NAD+ oxidoreductase | H(+) + NADH(2-) + 5'-xanthylate(2-) <=> IMP(2-) + H2O + NAD(+) | intracellular | 1.1.1.205 | SAPIG0467 | -
IMP:diphosphate phospho-D-ribosyltransferase | hypoxanthine + 5-phosphoribosyl diphosphate <=> diphosphate(3-) + IMP(2-) | intracellular | 2.4.2.8 | SAPIG0576 | -
Inosine 5'-triphosphate pyrophosphohydrolase | H2O + ITP(3-) <=> H(+) + diphosphate(3-) + IMP(2-) | intracellular | 3.6.1.-, 3.6.1.19, 3.6.1.8 | SAPIG1147 | -
IMP 1,2-hydrolase (decyclizing) | IMP(2-) + H2O <=> 5-formamido-1-(5-phospho-D-ribosyl)imidazole-4-carboxamide(2-) | intracellular | 2.1.2.3, 3.5.4.10 | SAPIG1071 | -
10-Formyltetrahydrofolate:5'-phosphoribosyl-5-amino-4-imidazolecarboxamide formyltransferase | 10-formyltetrahydrofolate(2-) + 5-amino-1-(5-phospho-D-ribosyl)imidazole-4-carboxamide(2-) <=> 5-formamido-1-(5-phospho-D-ribosyl)imidazole-4-carboxamide(2-) + (6S)-5,6,7,8-tetrahydrofolate | intracellular | 2.1.2.3 | SAPIG1071 or SAPIG1070 or SAPIG1784 | -
5-formaminoimidazole-4-carboxamide-1-beta-D-ribofuranosyl 5'-monophosphate synthetase | ATP + 5-amino-1-(5-phospho-D-ribosyl)imidazole-4-carboxamide(2-) + formate <=> 5-formamido-1-(5-phospho-D-ribosyl)imidazole-4-carboxamide(2-) + ADP + phosphate | intracellular | 6.3.4.- | SAPIG1071 | -
10-Formyltetrahydrofolate:5'-phosphoribosylglycinamide formyltransferase | H(+) + N(2)-formyl-N(1)-(5-phospho-D-ribosyl)glycinamide(2-) + (6S)-5,6,7,8-tetrahydrofolate <=> 10-formyltetrahydrofolate(2-) + N(1)-(5-phospho-D-ribosyl)glycinamide(1-) | intracellular | 2.1.2.2 | SAPIG1070 or SAPIG1071 or SAPIG1784 | -
5-Phospho-D-ribosylamine:glycine ligase (ADP-forming) | H(+) + N(1)-(5-phospho-D-ribosyl)glycinamide(1-) + ADP + phosphate <=> glycine + ATP + 5-phosphonato-D-ribosylaminium(1-) | intracellular | 6.3.4.13 | SAPIG1072 | -
5'-Inosinate phosphoribohydrolase | hypoxanthine + D-ribose 5-phosphate <=> IMP(2-) + H2O | intracellular | 3.2.2.12 | SAPIG0576 | -
GMP:diphosphate 5-phospho-alpha-D-ribosyltransferase | guanine + 5-phosphoribosyl diphosphate <=> diphosphate(3-) + GMP(3-) | intracellular | 2.4.2.22, 2.4.2.7, 2.4.2.8 | SAPIG0576 or SAPIG0465 or SAPIG1698 | -
GTP diphosphohydrolase (diphosphate-forming) | H2O + GTP <=> H(+) + diphosphate(3-) + GMP(3-) | intracellular | 3.5.4.25, 3.6.1.19, 3.6.1.55, 3.6.1.8, 3.6.1.9 | SAPIG1147 | -
Deoxyguanosine 5'-triphosphate:DNA deoxynucleotidyltransferase (DNA-directed) | diphosphate(3-) + DNA <=> dGTP(3-) + DNA | intracellular | 2.7.7.7 | SAPIG0002 or SAPIG0544 or SAPIG0550 or SAPIG1266 or SAPIG1652 or SAPIG1744 or SAPIG1756 or SAPIG1987 | -
ATP:dGDP phosphotransferase | H(+) + ATP + dGDP <=> dGTP(3-) + ADP | intracellular | 2.7.4.6 | SAPIG1467 or SAPIG1751 | -
2'-Deoxyguanosine 5'-triphosphate:oxydized-thioredoxin 2'-oxidoreductase | thioredoxin + GTP <=> thioredoxin disulfide + H2O + dGTP(3-) | intracellular | 1.17.4.2 | SAPIG2664 | -
dGTP:pyruvate 2-O-phosphotransferase | pyruvate + dGTP(3-) <=> H(+) + dGDP + phosphoenolpyruvate | intracellular | 2.7.1.40 | SAPIG1751 or SAPIG1467 | -
XTP pyrophosphohydrolase | H(+) + diphosphate(3-) + 5'-xanthylate(2-) <=> XTP(3-) + H2O | intracellular | 3.6.1.-, 3.6.1.19 | SAPIG1147 | -
2'-Deoxyinosine-5'-triphosphate pyrophosphohydrolase | dITP + H2O <=> H(+) + diphosphate(3-) + dIMP | intracellular | 3.6.1.-, 3.6.1.19 | SAPIG1147 | -
1-(5'-Phosphoribosyl)-5-amino-4-imidazolecarboxamide:pyrophosphate phosphoribosyltransferase | 5-phosphoribosyl diphosphate + 5-amino-4-imidazolecarboxyamide <=> diphosphate(3-) + 5-amino-1-(5-phospho-D-ribosyl)imidazole-4-carboxamide(2-) | intracellular | 2.4.2.7 | SAPIG1698 | -
1-(5'-Phosphoribosyl)-5-amino-4-(N-succinocarboxamide)-imidazole AMP-lyase | (2S)-2-[5-amino-1-(5-O-phosphonato-beta-D-ribosyl)imidazole-4-carboxamido]succinate <=> 5-amino-1-(5-phospho-D-ribosyl)imidazole-4-carboxamide(2-) + fumarate(2-) | intracellular | 4.3.2.2 | SAPIG2002 | -
guanosine:phosphate alpha-D-ribosyltransferase | guanine + alpha-D-ribose 1-phosphate(2-) <=> guanosine + phosphate | intracellular | 2.4.2.1, 2.4.2.15 | SAPIG0150 or SAPIG2180 | -
Adenosine:phosphate alpha-D-ribosyltransferase | adenosine + phosphate <=> adenine + alpha-D-ribose 1-phosphate(2-) | intracellular | 2.4.2.1, 2.4.2.28 | SAPIG0150 or SAPIG2180 or SAPIG2334 | -
Deoxyadenosine:orthophosphate ribosyltransferase | adenine + 2-deoxy-alpha-D-ribose 1-phosphate(2-) <=> 2'-deoxyadenosine + phosphate | intracellular | 2.4.2.1, 2.4.2.4 | SAPIG0150 or SAPIG2180 | -
2'-Deoxyadenosine 5'-monophosphate phosphohydrolase | H2O + dAMP <=> 2'-deoxyadenosine + phosphate | intracellular | 3.1.3.5 | SAPIG0631 | -
D-Ribose 1,5-phosphomutase | alpha-D-ribose 1-phosphate(2-) <=> D-ribose 5-phosphate | intracellular | 5.4.2.2, 5.4.2.7 | SAPIG0153 or SAPIG2547 | -
ATP:D-ribose-5-phosphate diphosphotransferase | H(+) + AMP + 5-phosphoribosyl diphosphate <=> ATP + D-ribose 5-phosphate | intracellular | 2.7.6.1 | SAPIG0566 | -
ADP-ribose ribophosphohydrolase | H2O + ADP-D-ribose <=> 2 H(+) + AMP + D-ribose 5-phosphate | intracellular | 3.6.1.-, 3.6.1.13, 3.6.1.21, 3.6.1.53 | SAPIG1565 | -
ATP:GDP phosphotransferase | H(+) + GTP + ADP <=> ATP + GDP(2-) | intracellular | 2.7.4.6, 2.7.4.8 | SAPIG1467 or SAPIG1751 | -
1-(5-Phosphoribosyl)-5-amino-4-carboxyimidazole:L-aspartate ligase (ADP-forming) | H(+) + (2S)-2-[5-amino-1-(5-O-phosphonato-beta-D-ribosyl)imidazole-4-carboxamido]succinate + ADP + phosphate <=> ATP + L-aspartate(1-) + 5-amino-1-(5-phosphonato-D-ribosyl)imidazole-4-carboxylate | intracellular | 6.3.2.6 | SAPIG1064 | -
5-carboxyamino-1-(5-phospho-D-ribosyl)imidazole carboxymutase | 5-amino-1-(5-phosphonato-D-ribosyl)imidazole-4-carboxylate <=> 5-carboxylatoamino-1-(5-O-phosphonato-D-ribosyl)imidazole(3-) | intracellular | 5.4.99.18 | SAPIG1062 | -
ATP:ADP phosphatransferase | ATP + ADP <=> ATP + ADP | intracellular | 2.4.2.12, 2.7.4.6, 3.6.4.10 | SAPIG1467 or SAPIG1751 | -
ATP:AMP phosphotransferase | AMP + ATP <=> 2 ADP | intracellular | 2.7.4.3 | SAPIG2282 | -
ATP:IDP phosphotransferase | H(+) + ATP + IDP <=> ITP(3-) + ADP | intracellular | 2.7.4.6 | SAPIG1467 | -
ATP:GTP 3'-diphosphotransferase | H(+) + AMP + guanosine 3'-diphosphate 5'-triphosphate <=> ATP + GTP | intracellular | 2.7.6.5 | SAPIG1001 or SAPIG1697 | -
ATP:dIDP phosphotransferase | dIDP + ATP <=> dITP + ADP | intracellular | 2.7.4.6 | SAPIG1467 | -
ATP:adenosine 5'-phosphotransferase | H(+) + AMP + ADP <=> adenosine + ATP | intracellular | 2.7.1.20, 2.7.1.74 | SAPIG0631 | -
Adenosine 5'-monophosphate phosphohydrolase | adenosine + phosphate <=> AMP + H2O | intracellular | 3.1.3.1, 3.1.3.2, 3.1.3.31, 3.1.3.5, 3.1.3.6, 3.6.1.11, 3.6.1.5, 3.6.1.9 | SAPIG0631 | -

Genes: SAPIG1751, SAPIG1467, SAPIG0566, SAPIG0153, SAPIG2547, SAPIG0808, SAPIG0809, SAPIG1068, SAPIG1072, SAPIG1070, SAPIG1071, SAPIG1784, SAPIG1069, SAPIG2002, SAPIG1064, SAPIG1276, SAPIG0617, SAPIG0618, SAPIG1208, SAPIG2170, SAPIG2277, SAPIG2664, SAPIG0002, SAPIG0544, SAPIG0550, SAPIG1266, SAPIG1652, SAPIG1744, SAPIG1756, SAPIG1987, SAPIG2282, SAPIG0017, SAPIG1698, SAPIG0481, SAPIG0150, SAPIG2180, SAPIG2334, SAPIG1339, SAPIG0467, SAPIG0468, SAPIG0576, SAPIG0465, SAPIG1207, SAPIG2338, SAPIG2339, SAPIG2340, SAPIG1001, SAPIG1697, SAPIG1066, SAPIG1067, SAPIG1147, SAPIG0632, SAPIG0631, SAPIG1565, SAPIG1164, SAPIG2682, SAPIG1063, SAPIG1062

Subsystem: Purine metabolism